One subsystem of output_orthofinder_from_HS (PaulineGHG/aucomana), a genome-scale metabolic model of an organism or community that the file does not name: 4 reactions and 4 genes.

- D-Arabinose <-> D-ribulose in the cytosol. L-fucose isomerase, encoded by LF82_0770.
- D-ribulose + ATP -> H+ + D-ribulose 1-phosphate + ADP in the cytosol. L-fuculokinase, encoded by LF82_0771.
- D-ribulose 1-phosphate -> glycolaldehyde + glycerone phosphate in the cytosol. L-fuculose phosphate aldolase, encoded by LF82_0769.
- glycolaldehyde + H2O + NAD+ -> glycolate + NADH + 2 H+ in the cytosol. aldehyde dehydrogenase A, encoded by LF82_0064.

Subsystem: D-arabinose degradation I